Shigella flexneri 2a str. 2457T (cnapy-org/metabolic-pathway-maps): Tyrosine, Tryptophan, and Phenylalanine Metabolism
Organism: Shigella flexneri 2a str. 2457T
22 reactions and 23 genes.

- D-Erythrose 4-phosphate + H2O + Phosphoenolpyruvate -> 2-Dehydro-3-deoxy-D-arabino-heptonate 7-phosphate + Phosphate in the cytosol. 3-deoxy-D-arabino-heptulosonate 7-phosphate synthetase (EC 2.5.1.54), encoded by aroG or aroF or aroH.
- 2-Dehydro-3-deoxy-D-arabino-heptonate 7-phosphate -> 3-Dehydroquinate + Phosphate in the cytosol. 3-dehydroquinate synthase (EC 4.2.3.4), encoded by aroB.
- 3-Dehydroquinate -> 3-Dehydroshikimate + H2O in the cytosol. 3-dehydroquinate dehydratase, irreversible (EC 4.2.1.10), encoded by aroD.
- 3-Dehydroshikimate + H+ + NADPH <-> NADP+ + Shikimate in the cytosol. Shikimate dehydrogenase (EC 1.1.1.25, 1.1.1.282), encoded by ydiB or aroE.
- ATP + Shikimate -> ADP + H+ + Shikimate 5-phosphate in the cytosol. Shikimate kinase (EC 2.7.1.71), encoded by aroK or aroL.
- Phosphoenolpyruvate + Shikimate 5-phosphate <-> 5-O-(1-Carboxyvinyl)-3-phosphoshikimate + Phosphate in the cytosol. 3-phosphoshikimate 1-carboxyvinyltransferase (EC 2.5.1.19), encoded by aroA.
- 5-O-(1-Carboxyvinyl)-3-phosphoshikimate -> Chorismate + Phosphate in the cytosol. Chorismate synthase (EC 4.2.3.5), encoded by aroC.
- Chorismate + L-Glutamine -> Anthranilate + L-Glutamate + H+ + Pyruvate in the cytosol. Anthranilate synthase (EC 4.1.3.27), encoded by trpD and trpE.
- Anthranilate + 5-Phospho-alpha-D-ribose 1-diphosphate -> Diphosphate + N-(5-Phospho-D-ribosyl)anthranilate in the cytosol. Anthranilate phosphoribosyltransferase (EC 2.4.2.18), encoded by trpD.
- N-(5-Phospho-D-ribosyl)anthranilate -> 1-(2-Carboxyphenylamino)-1-deoxy-D-ribulose 5-phosphate in the cytosol. Phosphoribosylanthranilate isomerase (irreversible) (EC 5.3.1.24), encoded by trpC.
- 1-(2-Carboxyphenylamino)-1-deoxy-D-ribulose 5-phosphate + H+ -> C'-(3-Indolyl)-glycerol 3-phosphate + CO2 + H2O in the cytosol. Indole-3-glycerol-phosphate synthase (EC 4.1.1.48), encoded by trpC.
- C'-(3-Indolyl)-glycerol 3-phosphate + L-Serine -> Glyceraldehyde 3-phosphate + H2O + L-Tryptophan in the cytosol. Tryptophan synthase (indoleglycerol phosphate) (EC 4.2.1.20), encoded by trpA and trpB.
- H2O + L-Tryptophan <-> Indole + Ammonium + Pyruvate in the cytosol. Tryptophanase (L-tryptophan) (EC 4.1.99.1), encoded by tnaA.
- Indole + L-Serine -> H2O + L-Tryptophan in the cytosol. Tryptophan synthase (indole) (EC 4.2.1.122, 4.2.1.20), encoded by trpA and trpB.
- C'-(3-Indolyl)-glycerol 3-phosphate -> Glyceraldehyde 3-phosphate + Indole in the cytosol. Tryptophan synthase (indoleglycerol phosphate) (EC 4.1.2.8, 4.2.1.20), encoded by trpA and trpB.
- 2-Oxoglutarate + L-Phenylalanine <-> L-Glutamate + Phenylpyruvate in the cytosol. Phenylalanine transaminase (EC 2.6.1.1, 2.6.1.5, 2.6.1.57), encoded by aspC or tyrB or ilvE.
- 2-Oxoglutarate + L-Tyrosine <-> 3-(4-Hydroxyphenyl)pyruvate + L-Glutamate in the cytosol. Tyrosine transaminase (EC 2.6.1.1, 2.6.1.5, 2.6.1.57), encoded by tyrB or aspC.
- Chorismate -> Prephenate in the cytosol. Chorismate mutase (EC 5.4.99.5), encoded by pheA or tyrA.
- NAD+ + Prephenate -> 3-(4-Hydroxyphenyl)pyruvate + CO2 + NADH in the cytosol. Prephenate dehydrogenase (EC 1.3.1.12), encoded by tyrA.
- H+ + Prephenate -> CO2 + H2O + Phenylpyruvate in the cytosol. Prephenate dehydratase (EC 4.2.1.51, 4.2.1.91), encoded by pheA.
- NAD+ + Quinate <-> 3-Dehydroquinate + 2 H+ + NADH in the cytosol. Quinate dehydrogenase (EC 1.1.1.24, 1.1.1.282), encoded by ydiB.
- H2O + Phosphotyrosine -> Phosphate + L-Tyrosine in the periplasm. Phospho-L-tyrosine phosphatase (periplasmic), encoded by aphA.

Genes: trpD, trpE, pheA, tyrA, aroC, aroG, aroF, aroH, aroB, aroD, trpC, aspC, tyrB, ilvE, aroA, ydiB, aroE, aroK, aroL, tnaA, trpA, trpB, aphA